One subsystem of SRR9220014.asm1 (Gibbons-Lab/2021_microbiome_course_data), a genome-scale metabolic model of an organism or community that the file does not name: 57 reactions and 23 genes.
The model file names no subsystems; reactions are grouped by the subsystem or pathway that their identifiers have in BiGG, VMH, KEGG or MetaCyc, so a group may be only a fragment of its pathway.

1. Acyl-CoA dehydrogenase (octadecanoyl-CoA)
   FAD + Stearoyl-CoA (n-C18:0CoA) ⇌ FADH2 + Trans-Octadec-2-enoyl-CoA  (cytosol)
   Genes: k141_1699_32 or k141_2048_2 or k141_2383_216
   Rhea 40843, 40844; MetaNetX MNXR95317

2. 3-cis-2-trans-enoyl-CoA isomerase, EC 5.3.3.8
   Octadecenoyl-CoA (n-C18:1CoA) ⇌ Trans-Octadec-2-enoyl-CoA  (cytosol)
   Genes: k141_1188_15 or k141_1756_5 or k141_2383_213
   MetaNetX MNXR96942

3. 3-hydroxyacyl-CoA dehydratase (3-hydroxyoctadecanoyl-CoA), EC 4.2.1.134, 4.2.1.17
   (S)-3-Hydroxyoctadecanoyl-CoA ⇌ H2O + Trans-Octadec-2-enoyl-CoA  (cytosol)
   Genes: k141_1188_15 or k141_1188_90 or k141_1756_5 or k141_2383_213
   MetaNetX MNXR97893

4. 3-cis-2-trans-enoyl-CoA isomerase, EC 5.3.3.8
   Tetradecenoyl-CoA (n-C14:1CoA) ⇌ Trans-Tetradec-2-enoyl-CoA  (cytosol)
   Genes: k141_1188_15 or k141_1756_5 or k141_2383_213
   MetaNetX MNXR96940

5. Acyl-CoA dehydrogenase (tetradecanoyl-CoA), EC 1.3.3.6, 1.3.8.7, 1.3.8.8, 1.3.8.9, 1.3.99.-, 1.3.99.3
   FAD + Tetradecanoyl-CoA (n-C14:0CoA) ⇌ FADH2 + Trans-Tetradec-2-enoyl-CoA  (cytosol)
   Genes: k141_1699_32 or k141_2048_2 or k141_2383_216
   Rhea 28358, 28359; KEGG R03990; MetaNetX MNXR95300

6. 3-hydroxyacyl-CoA dehydratase (3-hydroxytetradecanoyl-CoA), EC 4.2.1.17, 4.2.1.74
   (S)-3-Hydroxytetradecanoyl-CoA ⇌ H2O + Trans-Tetradec-2-enoyl-CoA  (cytosol)
   Genes: k141_1188_15 or k141_1188_90 or k141_1756_5 or k141_1971_279 or k141_2383_213
   Rhea 31171, 31172; KEGG R04740; MetaNetX MNXR97891

7. 3-cis-2-trans-enoyl-CoA isomerase, EC 5.3.3.8
   Hexadecenoyl-CoA (n-C16:1CoA) ⇌ Trans-Hexadec-2-enoyl-CoA  (cytosol)
   Genes: k141_1188_15 or k141_1756_5 or k141_2383_213
   MetaNetX MNXR96941

8. Acyl-CoA dehydrogenase (hexadecanoyl-CoA), EC 1.3.3.6, 1.3.8.7, 1.3.8.8, 1.3.8.9, 1.3.99.-, 1.3.99.3
   FAD + Palmitoyl-CoA (n-C16:0CoA) ⇌ FADH2 + Trans-Hexadec-2-enoyl-CoA  (cytosol)
   Genes: k141_1699_32 or k141_2048_2 or k141_2383_216
   Rhea 30747, 30748; KEGG R01279; MetaNetX MNXR95301

9. 3-hydroxyacyl-CoA dehydratase (3-hydroxyhexadecanoyl-CoA), EC 4.2.1.17, 4.2.1.74
   (S)-3-Hydroxyhexadecanoyl-CoA ⇌ H2O + Trans-Hexadec-2-enoyl-CoA  (cytosol)
   Genes: k141_1188_15 or k141_1188_90 or k141_1756_5 or k141_1971_279 or k141_2383_213
   Rhea 31163, 31164; KEGG R04738; MetaNetX MNXR97892

10. 3-ketoacyl-CoA thiolase
   3-Oxododecanoyl-CoA + CoA → Acetyl-CoA + Decanoyl-CoA (n-C10:0CoA)  (cytosol)
   Genes: k141_1188_91 or k141_1622_28 or k141_1756_6

11. Acetyl-CoA C-acetyltransferase, EC 2.3.1.9
   2 Acetyl-CoA ⇌ Acetoacetyl-CoA + CoA  (cytosol)
   Genes: k141_1188_91 or k141_1622_28 or k141_1756_6 or k141_1971_188
   Rhea 21036, 21037; KEGG R00238; MetaNetX MNXR95194

12. 3-hydroxyacyl-CoA dehydrogenase (acetoacetyl-CoA), EC 1.1.1.35
   Acetoacetyl-CoA + H+ + NADH ⇌ (S)-3-Hydroxybutanoyl-CoA + NAD+  (cytosol)
   Genes: k141_1188_90 or k141_1756_5 or k141_850_16
   Rhea 30799, 30800; KEGG R01975; MetaNetX MNXR100541

13. 3-hydroxyacyl-CoA dehydratase (3-hydroxybutanoyl-CoA), EC 4.2.1.150, 4.2.1.17, 4.2.1.55
   (S)-3-Hydroxybutanoyl-CoA ⇌ Crotonoyl-CoA + H2O  (cytosol)
   Genes: k141_1188_15 or k141_1188_90 or k141_1756_5 or k141_2383_213
   Rhea 26558, 26559; KEGG R03026; MetaNetX MNXR97883

14. Acyl-CoA dehydrogenase (butanoyl-CoA)
   Crotonoyl-CoA + FADH2 → Butanoyl-CoA + FAD  (cytosol)
   Genes: k141_2048_2 or k141_629_271 or k141_629_275

15. Acetyl-CoA C-acyltransferase (butanoyl-CoA) (r), EC 2.3.1.16, 2.3.1.9
   Acetyl-CoA + Butanoyl-CoA ⇌ 3-Oxohexanoyl-CoA + CoA  (cytosol)
   Genes: k141_1188_91 or k141_1622_28 or k141_1756_6 or k141_1971_188
   Rhea 31111, 31112; KEGG R01177; MetaNetX MNXR95196

16. 3-ketoacyl-CoA thiolase
   3-Oxohexanoyl-CoA + CoA → Acetyl-CoA + Butanoyl-CoA  (cytosol)
   Genes: k141_1188_91 or k141_1622_28 or k141_1756_6

17. Acetyl-CoA C-acyltransferase (hexanoyl-CoA) (r), EC 2.3.1.9
   Acetyl-CoA + Hexanoyl-CoA (n-C6:0CoA) ⇌ 3-Oxooctanoyl-CoA + CoA  (cytosol)
   Genes: k141_1188_91 or k141_1622_28 or k141_1756_6 or k141_1971_188
   MetaNetX MNXR95197

18. 3-ketoacyl-CoA thiolase
   3-Oxooctanoyl-CoA + CoA → Acetyl-CoA + Hexanoyl-CoA (n-C6:0CoA)  (cytosol)
   Genes: k141_1188_91 or k141_1622_28 or k141_1756_6

19. Acetyl-CoA C-acyltransferase (octanoyl-CoA) (r), EC 2.3.1.16, 2.3.1.9
   Acetyl-CoA + Octanoyl-CoA (n-C8:0CoA) ⇌ 3-Oxodecanoyl-CoA + CoA  (cytosol)
   Genes: k141_1188_91 or k141_1622_28 or k141_1756_6 or k141_1971_188
   Rhea 31087, 31088; KEGG R03778; MetaNetX MNXR95198

20. 3-ketoacyl-CoA thiolase
   3-Oxodecanoyl-CoA + CoA → Acetyl-CoA + Octanoyl-CoA (n-C8:0CoA)  (cytosol)
   Genes: k141_1188_91 or k141_1622_28 or k141_1756_6

21. Acetyl-CoA C-acyltransferase (decanoyl-CoA) (r), EC 2.3.1.9
   Acetyl-CoA + Decanoyl-CoA (n-C10:0CoA) ⇌ 3-Oxododecanoyl-CoA + CoA  (cytosol)
   Genes: k141_1188_91 or k141_1622_28 or k141_1756_6 or k141_1971_188
   MetaNetX MNXR95199

22. 3-hydroxyacyl-CoA dehydrogenase (3-oxododecanoyl-CoA), EC 1.1.1.211, 1.1.1.35
   3-Oxododecanoyl-CoA + H+ + NADH ⇌ (S)-3-Hydroxydodecanoyl-CoA + NAD+  (cytosol)
   Genes: k141_1188_90 or k141_1756_5
   Rhea 31179, 31180; KEGG R04741; MetaNetX MNXR100546

23. 3-hydroxyacyl-CoA dehydratase (3-hydroxydodecanoyl-CoA), EC 4.2.1.17, 4.2.1.74
   (S)-3-Hydroxydodecanoyl-CoA ⇌ Trans-Dodec-2-enoyl-CoA + H2O  (cytosol)
   Genes: k141_1188_15 or k141_1188_90 or k141_1756_5 or k141_2383_213
   Rhea 31075, 31076; KEGG R04170; MetaNetX MNXR97890

24. Acyl-CoA dehydrogenase (dodecanoyl-CoA), EC 1.3.3.6, 1.3.8.7, 1.3.8.8, 1.3.99.-, 1.3.99.3
   Dodecanoyl-CoA (n-C12:0CoA) + FAD ⇌ Trans-Dodec-2-enoyl-CoA + FADH2  (cytosol)
   Genes: k141_1699_32 or k141_2048_2 or k141_2383_216
   Rhea 31039, 31040; KEGG R03857; MetaNetX MNXR95299

25. 3-hydroxyacyl-CoA dehydrogenase (3-oxododecanoyl-CoA), EC 1.1.1.211, 1.1.1.35
   (S)-3-Hydroxydodecanoyl-CoA + NAD+ → 3-Oxododecanoyl-CoA + H+ + NADH  (cytosol)
   Genes: k141_1188_90 or k141_1756_5
   Rhea 31179, 31180; KEGG R04741; MetaNetX MNXR100546

26. Acetyl-CoA C-acyltransferase (dodecanoyl-CoA) (r), EC 2.3.1.16, 2.3.1.9
   Acetyl-CoA + Dodecanoyl-CoA (n-C12:0CoA) ⇌ 3-Oxotetradecanoyl-CoA + CoA  (cytosol)
   Genes: k141_1188_91 or k141_1622_28 or k141_1756_6 or k141_1971_188
   Rhea 31091, 31092; KEGG R03858; MetaNetX MNXR95201

27. 3-ketoacyl-CoA thiolase
   3-Oxotetradecanoyl-CoA + CoA → Acetyl-CoA + Dodecanoyl-CoA (n-C12:0CoA)  (cytosol)
   Genes: k141_1188_91 or k141_1622_28 or k141_1756_6

28. Acetyl-CoA C-acyltransferase (tetradecanoyl-CoA) (r), EC 2.3.1.155, 2.3.1.16, 2.3.1.9
   Acetyl-CoA + Tetradecanoyl-CoA (n-C14:0CoA) ⇌ 3-Oxohexadecanoyl-CoA + CoA  (cytosol)
   Genes: k141_1188_91 or k141_1622_28 or k141_1756_6 or k141_1971_188
   Rhea 18161, 18162; KEGG R03991; MetaNetX MNXR95203

29. 3-ketoacyl-CoA thiolase
   3-Oxohexadecanoyl-CoA + CoA → Acetyl-CoA + Tetradecanoyl-CoA (n-C14:0CoA)  (cytosol)
   Genes: k141_1188_91 or k141_1622_28 or k141_1756_6

30. Acetyl-CoA acyltransferase (hexadecanoyl-CoA), (r)
   3-Oxooctadecanoyl-CoA + CoA ⇌ Acetyl-CoA + Palmitoyl-CoA (n-C16:0CoA)  (cytosol)
   Genes: k141_1188_91 or k141_1622_28 or k141_1756_6 or k141_1971_188
   Rhea 35279, 35280; MetaNetX MNXR95204

31. Acetyl-CoA carboxylase, EC 6.4.1.2
   Acetyl-CoA + ATP + Bicarbonate → ADP + H+ + Malonyl CoA + Phosphate  (cytosol)
   Genes: k141_1188_66 or k141_1709_17 or k141_1709_18 or k141_2383_356 or (k141_1188_66 and k141_1709_17) or (k141_1709_17 and k141_1709_18) or (k141_1709_17 and k141_2383_356) or (k141_1188_66 and k141_1709_17 and k141_1709_18 and k141_2383_356) or (k141_1188_66 and k141_1569_3 and k141_1709_17 and k141_1709_18 and k141_2383_356)
   Rhea 11308, 11309; KEGG R00742; MetaNetX MNXR95219

32. Malonyl-CoA-ACP transacylase, EC 2.3.1.-, 2.3.1.0, 2.3.1.39, 2.3.1.85, 2.3.1.86
   Acyl carrier protein + Malonyl CoA ⇌ CoA + Malonyl-[acyl-carrier protein]  (cytosol)
   Genes: k141_123_66 or (k141_123_66 and k141_123_68)
   KEGG R01626; MetaNetX MNXR101421

33. Acetyl-CoA:oxalate CoA-transferase
   Acetyl-CoA + Oxalate ⇌ Acetate + Oxalyl-CoA  (cytosol)
   Genes: k141_1188_107

34. Acetyl-CoA C-acyltransferase (3-oxovaleryl-CoA)
   Acetyl-CoA + Propanoyl-CoA ⇌ 3-Ocopentanoyl-CoA + CoA  (cytosol)
   Genes: k141_1622_28 or k141_1756_6 or k141_1971_188
   MetaNetX MNXR105195

35. 3-hydroxyacyl-CoA dehydrogenase (3-hydroxyacyl-CoA dehydrogenase (3-oxovaleryl-CoA))
   3-Ocopentanoyl-CoA + H+ + NADH ⇌ 3-Hydroxypentoyl-CoA + NAD+  (cytosol)
   Genes: k141_1756_5
   MetaNetX MNXR100745

36. 3-hydroxyacyl-CoA dehydratase (3-hydroxypentanoyl-CoA)
   3-Hydroxypentoyl-CoA ⇌ H2O + Pent-2-enoyl-CoA  (cytosol)
   Genes: k141_1188_15 or k141_1756_5 or k141_2383_213
   MetaNetX MNXR105198

37. 3-hydroxyacyl-CoA dehydrogenase (3-oxohexadecanoyl-CoA), EC 1.1.1.211, 1.1.1.35
   3-Oxohexadecanoyl-CoA + H+ + NADH ⇌ (S)-3-Hydroxyhexadecanoyl-CoA + NAD+  (cytosol)
   Genes: k141_1188_90 or k141_1756_5
   Rhea 31159, 31160; KEGG R04737; MetaNetX MNXR100548

38. 3-hydroxyacyl-CoA dehydrogenase (3-oxohexadecanoyl-CoA), EC 1.1.1.211, 1.1.1.35
   (S)-3-Hydroxyhexadecanoyl-CoA + NAD+ → 3-Oxohexadecanoyl-CoA + H+ + NADH  (cytosol)
   Genes: k141_1188_90 or k141_1756_5
   Rhea 31159, 31160; KEGG R04737; MetaNetX MNXR100548

39. 3-hydroxyacyl-CoA dehydrogenase (3-oxotetradecanoyl-CoA), EC 1.1.1.211, 1.1.1.35
   3-Oxotetradecanoyl-CoA + H+ + NADH ⇌ (S)-3-Hydroxytetradecanoyl-CoA + NAD+  (cytosol)
   Genes: k141_1188_90 or k141_1756_5
   Rhea 31167, 31168; KEGG R04739; MetaNetX MNXR100547

40. 3-hydroxyacyl-CoA dehydrogenase (3-oxotetradecanoyl-CoA), EC 1.1.1.211, 1.1.1.35
   (S)-3-Hydroxytetradecanoyl-CoA + NAD+ → 3-Oxotetradecanoyl-CoA + H+ + NADH  (cytosol)
   Genes: k141_1188_90 or k141_1756_5
   Rhea 31167, 31168; KEGG R04739; MetaNetX MNXR100547

41. Acyl-CoA dehydrogenase (octanoyl-CoA), EC 1.3.3.6, 1.3.8.7, 1.3.8.8, 1.3.99.-, 1.3.99.3
   FAD + Octanoyl-CoA (n-C8:0CoA) ⇌ FADH2 + Trans-Oct-2-enoyl-CoA  (cytosol)
   Genes: k141_1699_32 or k141_2048_2 or k141_2383_216
   Rhea 30943, 30944; KEGG R03777; MetaNetX MNXR95304

42. 3-hydroxyacyl-CoA dehydratase (3-hydroxyoctanoyl-CoA), EC 4.2.1.17, 4.2.1.74
   (S)-3-Hydroxyoctanoyl-CoA ⇌ H2O + Trans-Oct-2-enoyl-CoA  (cytosol)
   Genes: k141_1188_15 or k141_1188_90 or k141_1756_5 or k141_1971_279 or k141_2383_213
   Rhea 31199, 31200; KEGG R04746; MetaNetX MNXR97888

43. 3-hydroxyacyl-CoA dehydrogenase (3-oxodecanoyl-CoA), EC 1.1.1.211, 1.1.1.35
   3-Oxodecanoyl-CoA + H+ + NADH ⇌ (S)-3-Hydroxydecanoyl-CoA + NAD+  (cytosol)
   Genes: k141_1188_90 or k141_1756_5
   Rhea 31187, 31188; KEGG R04743; MetaNetX MNXR100545

44. 3-hydroxyacyl-CoA dehydratase (3-hydroxydecanoyl-CoA), EC 4.2.1.17, 4.2.1.74
   (S)-3-Hydroxydecanoyl-CoA ⇌ Trans-Dec-2-enoyl-CoA + H2O  (cytosol)
   Genes: k141_1188_15 or k141_1188_90 or k141_1756_5 or k141_1971_279 or k141_2383_213
   Rhea 31191, 31192; KEGG R04744; MetaNetX MNXR97889

45. Acyl-CoA dehydrogenase (decanoyl-CoA), EC 1.3.99.3
   Decanoyl-CoA (n-C10:0CoA) + FAD ⇌ Trans-Dec-2-enoyl-CoA + FADH2  (cytosol)
   Genes: k141_1699_32 or k141_2048_2 or k141_2383_216
   MetaNetX MNXR95298

46. 3-hydroxyacyl-CoA dehydrogenase (3-oxodecanoyl-CoA), EC 1.1.1.211, 1.1.1.35
   (S)-3-Hydroxydecanoyl-CoA + NAD+ → 3-Oxodecanoyl-CoA + H+ + NADH  (cytosol)
   Genes: k141_1188_90 or k141_1756_5
   Rhea 31187, 31188; KEGG R04743; MetaNetX MNXR100545

47. Acyl-CoA dehydrogenase (hexanoyl-CoA), EC 1.3.99.3
   FAD + Hexanoyl-CoA (n-C6:0CoA) ⇌ FADH2 + Trans-Hex-2-enoyl-CoA  (cytosol)
   Genes: k141_1699_32 or k141_2048_2 or k141_2383_216
   MetaNetX MNXR95303

48. 3-hydroxyacyl-CoA dehydratase (3-hydroxyhexanoyl-CoA), EC 4.2.1.17, 4.2.1.74
   (S)-3-Hydroxyhexanoyl-CoA ⇌ H2O + Trans-Hex-2-enoyl-CoA  (cytosol)
   Genes: k141_1188_15 or k141_1188_90 or k141_1756_5 or k141_1971_279 or k141_2383_213
   Rhea 30547, 30548; KEGG R04749; MetaNetX MNXR97886

49. 3-hydroxyacyl-CoA dehydrogenase (3-oxooctanoyl-CoA), EC 1.1.1.211, 1.1.1.35
   3-Oxooctanoyl-CoA + H+ + NADH ⇌ (S)-3-Hydroxyoctanoyl-CoA + NAD+  (cytosol)
   Genes: k141_1188_90 or k141_1756_5
   Rhea 31195, 31196; KEGG R04745; MetaNetX MNXR100544

50. 3-hydroxyacyl-CoA dehydrogenase (3-oxooctanoyl-CoA), EC 1.1.1.211, 1.1.1.35
   (S)-3-Hydroxyoctanoyl-CoA + NAD+ → 3-Oxooctanoyl-CoA + H+ + NADH  (cytosol)
   Genes: k141_1188_90 or k141_1756_5
   Rhea 31195, 31196; KEGG R04745; MetaNetX MNXR100544

51. Acyl-CoA dehydrogenase (butanoyl-CoA), EC 1.3.3.6, 1.3.8.1, 1.3.8.7, 1.3.99.-, 1.3.99.3
   Butanoyl-CoA + FAD → Crotonoyl-CoA + FADH2  (cytosol)
   Genes: k141_1699_32 or k141_2048_2 or k141_2383_216
   Rhea 24004, 24005; KEGG R01175; MetaNetX MNXR95302

52. 3-hydroxyacyl-CoA dehydrogenase (3-oxohexanoyl-CoA), EC 1.1.1.211, 1.1.1.35
   3-Oxohexanoyl-CoA + H+ + NADH ⇌ (S)-3-Hydroxyhexanoyl-CoA + NAD+  (cytosol)
   Genes: k141_1188_90 or k141_1756_5
   Rhea 31143, 31144; KEGG R04748; MetaNetX MNXR100543

53. 3-hydroxyacyl-CoA dehydrogenase (3-oxohexanoyl-CoA), EC 1.1.1.211, 1.1.1.35
   (S)-3-Hydroxyhexanoyl-CoA + NAD+ → 3-Oxohexanoyl-CoA + H+ + NADH  (cytosol)
   Genes: k141_1188_90 or k141_1756_5
   Rhea 31143, 31144; KEGG R04748; MetaNetX MNXR100543

54. 3-hydroxyacyl-CoA dehydrogenase (acetoacetyl-CoA), EC 1.1.1.35
   (S)-3-Hydroxybutanoyl-CoA + NAD+ → Acetoacetyl-CoA + H+ + NADH  (cytosol)
   Genes: k141_1188_90 or k141_1756_5
   Rhea 30799, 30800; KEGG R01975; MetaNetX MNXR100541

55. 3-ketoacyl-CoA thiolase, EC 2.3.1.9
   Acetoacetyl-CoA + CoA → 2 Acetyl-CoA  (cytosol)
   Genes: k141_1188_91 or k141_1622_28 or k141_1756_6
   Rhea 21036, 21037; KEGG R00238; MetaNetX MNXR95194

56. 3-hydroxyacyl-CoA dehydrogenase (3-oxooctadecanoyl-CoA), peroxisomal, EC 1.1.1.35
   3-Oxooctadecanoyl-CoA + H+ + NADH ⇌ (S)-3-Hydroxyoctadecanoyl-CoA + NAD+  (cytosol)
   Genes: k141_1188_90 or k141_1756_5
   MetaNetX MNXR100549

57. 3-hydroxyacyl-CoA dehydrogenase (3-oxooctadecanoyl-CoA), EC 1.1.1.35
   (S)-3-Hydroxyoctadecanoyl-CoA + NAD+ → 3-Oxooctadecanoyl-CoA + H+ + NADH  (cytosol)
   Genes: k141_1188_90 or k141_1756_5 or k141_2383_213
   MetaNetX MNXR100549

Genes: k141_1188_91, k141_1622_28, k141_1756_6, k141_1971_188, k141_1188_66, k141_1709_17, k141_1709_18, k141_2383_356, k141_1569_3, k141_1699_32, k141_2048_2, k141_2383_216, k141_629_271, k141_629_275, k141_1188_107, k141_1188_15, k141_1756_5, k141_2383_213, k141_1188_90, k141_1971_279, k141_850_16, k141_123_66, k141_123_68

Subsystem: Membrane Lipid Metabolism